One subsystem of Achromobacter xylosoxidans JMCD_G1432 (cristalzucsd/Achromobacter_xylosoxidans), a genome-scale metabolic model of Achromobacter xylosoxidans: 159 reactions and 31 genes (part 2 of 2).
The model file names no subsystems; reactions are grouped by the subsystem or pathway that their identifiers have in BiGG, VMH, KEGG or MetaCyc, so a group may be only a fragment of its pathway.

- H2O + Glycerophosphoglycerol => H+ + Glycerol + Glycerol 3-phosphate in the periplasm. Glycerophosphodiester phosphodiesterase (Glycerophosphoglycerol) (EC 3.1.4.46), encoded by fig|222.466.peg.5230.
- H2O + Phosphatidylglycerophosphate (dihexadecanoyl, n-C16:0) => Phosphatidylglycerol (dihexadecanoyl, n-C16:0) + Phosphate in the periplasm. Phosphatidylglycerol phosphate phosphatase (periplasm, n-C16:0) (EC 3.1.3.27), encoded by fig|222.466.peg.2047.
- H2O + Phosphatidylglycerophosphate (dioctadecanoyl, n-C18:0) => Phosphatidylglycerol (dioctadecanoyl, n-C18:0) + Phosphate in the periplasm. Phosphatidylglycerol phosphate phosphatase (periplasm, n-C18:0) (EC 3.1.3.27), encoded by fig|222.466.peg.2047.
- 2-tetradec-7-enoyl-sn-glycerol 3-phosphate + H2O => 2 H+ + Glycerol 3-phosphate + Tetradecenoate (n-C14:1) in the cytoplasm. Lysophospholipase L2 (2-acylglycerophosphotidate, n-C14:1) (EC 3.1.1.5), encoded by fig|222.466.peg.436.
- ATP + Tetradecenoate (n-C14:1) + 2-Acyl-sn-glycero-3-phosphoethanolamine (n-C14:1) => Phosphatidylethanolamine (ditetradec-7-enoyl, n-C14:1) + Diphosphate + AMP in the cytoplasm. 2-acyl-glycerophospho-ethanolamine acyltransferase (n-C14:1), encoded by fig|222.466.peg.281.
- ATP + 2-Acyl-sn-glycero-3-phosphoglycerol (n-C14:1) + Tetradecenoate (n-C14:1) => Diphosphate + Phosphatidylglycerol (ditetradec-7-enoyl, n-C14:1) + AMP in the cytoplasm. 2-acyl-glycerophospho-glycerol acyltransferase (n-C14:1), encoded by fig|222.466.peg.7415 or fig|222.466.peg.3205 or fig|222.466.peg.2837 or fig|222.466.peg.4377 or fig|222.466.peg.2616 or fig|222.466.peg.281.
- Glycerophosphoserine + H2O => H+ + Glycerol 3-phosphate + L-Serine in the cytoplasm. Glycerophosphodiester phosphodiesterase (Glycerophosphoserine) (EC 3.1.4.46), encoded by fig|222.466.peg.5230.
- H+ + NADH + Acetol cytosol => NAD+ + (R)-Propane-1,2-diol in the cytoplasm. Aldose reductase (acetol), encoded by fig|222.466.peg.3319.
- ATP + 1,2-Diacyl-sn-glycerol (didodecanoyl, n-C12:0) => H+ + ADP + 1,2-didodecanoyl-sn-glycerol 3-phosphate in the cytoplasm. Diacylglycerol kinase (n-C12:0), encoded by fig|222.466.peg.6885.
- H+ + Phosphatidylserine (ditetradecanoyl, n-C14:0) => Phosphatidylethanolamine (ditetradecanoyl, n-C14:0) + CO2 in the cytoplasm. Phosphatidylserine decarboxylase (n-C14:0), encoded by fig|222.466.peg.5062.
- H2O + 1-tetradec-7-enoyl-sn-glycerol 3-phosphate => H+ + Tetradecenoate (n-C14:1) + Glycerol 3-phosphate in the periplasm. Lysophospholipase L1 (2-acylglycerophosphotidate, n-C14:1) (periplasm) (EC 3.1.1.5), encoded by fig|222.466.peg.436.
- 1-octadecanoyl-sn-glycerol 3-phosphate + H2O => H+ + Octadecanoate (n-C18:0) + Glycerol 3-phosphate in the periplasm. Lysophospholipase L1 (2-acylglycerophosphotidate, n-C18:0) (periplasm) (EC 3.1.1.5), encoded by fig|222.466.peg.436.
- H2O + Phosphatidylglycerophosphate (didodecanoyl, n-C12:0) => Phosphatidylglycerol (didodecanoyl, n-C12:0) + Phosphate in the periplasm. Phosphatidylglycerol phosphate phosphatase (periplasm, n-C14:0) (EC 3.1.3.27), encoded by fig|222.466.peg.2047.
- H2O + Phosphatidylglycerophosphate (dioctadec-11-enoyl, n-C18:1) => Phosphatidylglycerol (dioctadec-11-enoyl, n-C18:1) + Phosphate in the periplasm. Phosphatidylglycerol phosphate phosphatase (periplasm, n-C18:1) (EC 3.1.3.27), encoded by fig|222.466.peg.2047.
- 2-Acyl-sn-glycero-3-phosphoethanolamine (n-C16:0) + H2O => H+ + Sn-Glycero-3-phosphoethanolamine + Hexadecanoate (n-C16:0) in the cytoplasm. Lysophospholipase L2 (2-acylglycerophosphoethanolamine, n-C16:0) (EC 3.1.1.5), encoded by fig|222.466.peg.436.
- ATP + 2-Acyl-sn-glycero-3-phosphoethanolamine (n-C16:0) + Hexadecanoate (n-C16:0) => Diphosphate + Phosphatidylethanolamine (dihexadecanoyl, n-C16:0) + AMP in the cytoplasm. 2-acyl-glycerophospho-ethanolamine acyltransferase (n-C16:0) (EC 2.3.1.40), encoded by fig|222.466.peg.7415 or fig|222.466.peg.3205 or fig|222.466.peg.2837 or fig|222.466.peg.4377 or fig|222.466.peg.2616 or fig|222.466.peg.281.
- ATP + 2-Acyl-sn-glycero-3-phosphoglycerol (n-C16:0) + Hexadecanoate (n-C16:0) => Diphosphate + Phosphatidylglycerol (dihexadecanoyl, n-C16:0) + AMP in the cytoplasm. 2-acyl-glycerophospho-glycerol acyltransferase (n-C16:0), encoded by fig|222.466.peg.281.
- ATP + 1,2-Diacyl-sn-glycerol (ditetradecanoyl, n-C14:0) => H+ + ADP + 1,2-ditetradecanoyl-sn-glycerol 3-phosphate in the cytoplasm. Diacylglycerol kinase (n-C14:0), encoded by fig|222.466.peg.2051.
- ATP + 1,2-Diacyl-sn-glycerol (dihexadecanoyl, n-C16:0) => 1,2-dihexadecanoyl-sn-glycerol 3-phosphate + H+ + ADP in the cytoplasm. Diacylglycerol kinase (n-C16:0) (EC 2.7.1.107), encoded by fig|222.466.peg.2051.
- ATP + 1,2-Diacyl-sn-glycerol (ditetradec-7-enoyl, n-C14:1) => H+ + 1,2-ditetradec-7-enoyl-sn-glycerol 3-phosphate + ADP in the cytoplasm. Diacylglycerol kinase (n-C14:1), encoded by fig|222.466.peg.2051.
- ATP + 1,2-Diacyl-sn-glycerol (dihexadec-9-enoyl, n-C16:1) => H+ + ADP + 1,2-dihexadec-9-enoyl-sn-glycerol 3-phosphate in the cytoplasm. Diacylglycerol kinase (n-C16:1), encoded by fig|222.466.peg.2051.
- H2O + Phosphatidylglycerophosphate (dihexadec-9-enoyl, n-C16:1) => Phosphatidylglycerol (dihexadec-9-enoyl, n-C16:1) + Phosphate in the periplasm. Phosphatidylglycerol phosphate phosphatase (periplasm, n-C16:1) (EC 3.1.3.27), encoded by fig|222.466.peg.2047.
- ATP + 1,2-Diacyl-sn-glycerol (dioctadecanoyl, n-C18:0) => H+ + ADP + 1,2-dioctadecanoyl-sn-glycerol 3-phosphate in the cytoplasm. Diacylglycerol kinase (n-C18:0), encoded by fig|222.466.peg.2051.
- ATP + 1,2-Diacyl-sn-glycerol (dioctadec-11-enoyl, n-C18:1) => H+ + 1,2-dioctadec-11-enoyl-sn-glycerol 3-phosphate + ADP in the cytoplasm. Diacylglycerol kinase (n-C18:1), encoded by fig|222.466.peg.2051.
- 1-dodecanoyl-sn-glycerol 3-phosphate + H2O => H+ + Dodecanoate (n-C12:0) + Glycerol 3-phosphate in the periplasm. Lysophospholipase L1 (2-acylglycerophosphotidate, n-C12:0) (periplasm) (EC 3.1.1.5), encoded by fig|222.466.peg.436.
- H2O + 1-tetradecanoyl-sn-glycerol 3-phosphate => H+ + Tetradecanoate (n-C14:0) + Glycerol 3-phosphate in the periplasm. Lysophospholipase L1 (2-acylglycerophosphotidate, n-C14:0) (periplasm) (EC 3.1.1.5), encoded by fig|222.466.peg.436.
- 2-dodecanoyl-sn-glycerol 3-phosphate + H2O => 2 H+ + Glycerol 3-phosphate + Dodecanoate (n-C12:0) in the cytoplasm. Lysophospholipase L2 (2-acylglycerophosphotidate, n-C12:0) (EC 3.1.1.5), encoded by fig|222.466.peg.436.
- 2-Acyl-sn-glycero-3-phosphoethanolamine (n-C12:0) + ATP + Dodecanoate (n-C12:0) => Phosphatidylethanolamine (didodecanoyl, n-C12:0) + Diphosphate + AMP in the cytoplasm. 2-acyl-glycerophospho-ethanolamine acyltransferase (n-C12:0), encoded by fig|222.466.peg.7415 or fig|222.466.peg.3205 or fig|222.466.peg.2837 or fig|222.466.peg.4377 or fig|222.466.peg.2616 or fig|222.466.peg.281.
- 2-Acyl-sn-glycero-3-phosphoglycerol (n-C12:0) + ATP + Dodecanoate (n-C12:0) => Phosphatidylglycerol (didodecanoyl, n-C12:0) + Diphosphate + AMP in the cytoplasm. 2-acyl-glycerophospho-glycerol acyltransferase (n-C12:0), encoded by fig|222.466.peg.7415 or fig|222.466.peg.3205 or fig|222.466.peg.2837 or fig|222.466.peg.4377 or fig|222.466.peg.2616 or fig|222.466.peg.281.
- H2O + 1-hexadec-9-enoyl-sn-glycerol 3-phosphate => H+ + Glycerol 3-phosphate + Hexadecenoate (n-C16:1) in the periplasm. Lysophospholipase L1 (2-acylglycerophosphotidate, n-C16:1) (periplasm), encoded by fig|222.466.peg.436.
- H2O + 1-hexadecanoyl-sn-glycerol 3-phosphate => Hexadecanoate (n-C16:0) + H+ + Glycerol 3-phosphate in the periplasm. Lysophospholipase L1 (2-acylglycerophosphotidate, n-C16:0) (periplasm) (EC 3.1.1.5), encoded by fig|222.466.peg.436.
- 2-tetradecanoyl-sn-glycerol 3-phosphate + H2O => 2 H+ + Glycerol 3-phosphate + Tetradecanoate (n-C14:0) in the cytoplasm. Lysophospholipase L2 (2-acylglycerophosphotidate, n-C14:0) (EC 3.1.1.5), encoded by fig|222.466.peg.436.
- 2-Acyl-sn-glycero-3-phosphoethanolamine (n-C14:0) + ATP + Tetradecanoate (n-C14:0) => Diphosphate + Phosphatidylethanolamine (ditetradecanoyl, n-C14:0) + AMP in the cytoplasm. 2-acyl-glycerophospho-ethanolamine acyltransferase (n-C14:0), encoded by fig|222.466.peg.7415 or fig|222.466.peg.3205 or fig|222.466.peg.2837 or fig|222.466.peg.4377 or fig|222.466.peg.2616 or fig|222.466.peg.281.
- ATP + Tetradecanoate (n-C14:0) + 2-Acyl-sn-glycero-3-phosphoglycerol (n-C14:0) => Diphosphate + AMP + Phosphatidylglycerol (ditetradecanoyl, n-C14:0) in the cytoplasm. 2-acyl-glycerophospho-glycerol acyltransferase (n-C14:0), encoded by fig|222.466.peg.7415 or fig|222.466.peg.3205 or fig|222.466.peg.2837 or fig|222.466.peg.4377 or fig|222.466.peg.2616 or fig|222.466.peg.281.
- 2-hexadecanoyl-sn-glycerol 3-phosphate + H2O => 2 H+ + Glycerol 3-phosphate + Hexadecanoate (n-C16:0) in the cytoplasm. Lysophospholipase L2 (2-acylglycerophosphotidate, n-C16:0) (EC 3.1.1.5), encoded by fig|222.466.peg.436.
- H2O + 2-hexadec-9-enoyl-sn-glycerol 3-phosphate => 2 H+ + Hexadecenoate (n-C16:1) + Glycerol 3-phosphate in the cytoplasm. Lysophospholipase L2 (2-acylglycerophosphotidate, n-C16:1), encoded by fig|222.466.peg.436.
- Hexadecenoate (n-C16:1) + ATP + 2-Acyl-sn-glycero-3-phosphoethanolamine (n-C16:1) => Diphosphate + Phosphatidylethanolamine (dihexadec-9enoyl, n-C16:1) + AMP in the cytoplasm. 2-acyl-glycerophospho-ethanolamine acyltransferase (n-C16:1), encoded by fig|222.466.peg.281.
- Hexadecenoate (n-C16:1) + ATP + 2-Acyl-sn-glycero-3-phosphoglycerol (n-C16:1) => Phosphatidylglycerol (dihexadec-9-enoyl, n-C16:1) + Diphosphate + AMP in the cytoplasm. 2-acyl-glycerophospho-glycerol acyltransferase (n-C16:1), encoded by fig|222.466.peg.7415 or fig|222.466.peg.3205 or fig|222.466.peg.2837 or fig|222.466.peg.4377 or fig|222.466.peg.2616 or fig|222.466.peg.281.
- 2-octadecanoyl-sn-glycerol 3-phosphate + H2O => 2 H+ + Glycerol 3-phosphate + Octadecanoate (n-C18:0) in the cytoplasm. Lysophospholipase L2 (2-acylglycerophosphotidate, n-C18:0) (EC 3.1.1.5), encoded by fig|222.466.peg.436.
- H+ + Phosphate + Myristoyl-ACP (n-C14:0ACP) => Tetradecanoyl-phosphate (n-C14:0) + Acyl carrier protein in the cytoplasm. Acyl-(acyl carrier protein):phosphate acyltransferase (C14:0), encoded by fig|222.466.peg.6772 and fig|222.466.peg.6776.
- Tetradecanoyl-phosphate (n-C14:0) + H2O => 2 H+ + Phosphate + Tetradecanoate (n-C14:0) in the cytoplasm. Acylphosphatase (C14:0), encoded by fig|222.466.peg.988.
- H+ + Cis-tetradec-7-enoyl-[acyl-carrier protein] (n-C14:1) + Phosphate => Tetradecanoyl-phosphate (n-C14:1) + Acyl carrier protein in the cytoplasm. Acyl-(acyl carrier protein):phosphate acyltransferase (C14:1), encoded by fig|222.466.peg.6772 and fig|222.466.peg.6776.
- Tetradecanoyl-phosphate (n-C14:1) + H2O => 2 H+ + Phosphate + Tetradecenoate (n-C14:1) in the cytoplasm. Acylphosphatase (C14:1), encoded by fig|222.466.peg.988.
- H+ + Cis-hexadec-9-enoyl-[acyl-carrier protein] (n-C16:1) + Phosphate => Hexadecanoyl-phosphate (n-C16:1) + Acyl carrier protein in the cytoplasm. Acyl-(acyl carrier protein):phosphate acyltransferase (C16:1), encoded by fig|222.466.peg.6776.
- Hexadecanoyl-phosphate (n-C16:1) + H2O => 2 H+ + Hexadecenoate (n-C16:1) + Phosphate in the cytoplasm. Acylphosphatase (C16:1), encoded by fig|222.466.peg.988.
- H+ + Phosphate + Octadecanoyl-ACP (n-C18:0ACP) => Octadecanoyl-phosphate (n-C18:0) + Acyl carrier protein in the cytoplasm. Acyl-(acyl carrier protein):phosphate acyltransferase (C18:0), encoded by fig|222.466.peg.6776.
- H2O + Octadecanoyl-phosphate (n-C18:0) => 2 H+ + Octadecanoate (n-C18:0) + Phosphate in the cytoplasm. Acylphosphatase (C18:0), encoded by fig|222.466.peg.988.
- H+ + Phosphate + Dodecanoyl-ACP (n-C12:0ACP) => Dodecanoly-phosphate (n-C12:0) + Acyl carrier protein in the cytoplasm. Acyl-(acyl carrier protein):phosphate acyltransferase (C12:0), encoded by fig|222.466.peg.6776 and fig|222.466.peg.6772.
- Dodecanoly-phosphate (n-C12:0) + H2O => 2 H+ + Phosphate + Dodecanoate (n-C12:0) in the cytoplasm. Acylphosphatase (C12:0), encoded by fig|222.466.peg.988.
- H+ + Phosphate + Palmitoyl-ACP (n-C16:0ACP) => Hexadecanoyl-phosphate (n-C16:0) + Acyl carrier protein in the cytoplasm. Acyl-(acyl carrier protein):phosphate acyltransferase (C16:0), encoded by fig|222.466.peg.6772 and fig|222.466.peg.6776.
- Hexadecanoyl-phosphate (n-C16:0) + H2O => 2 H+ + Phosphate + Hexadecanoate (n-C16:0) in the cytoplasm. Acylphosphatase (C16:0), encoded by fig|222.466.peg.988.
- H+ + Phosphate + Cis-octadec-11-enoyl-[acyl-carrier protein] (n-C18:1) => Octadecanoyl-phosphate (n-C18:1) + Acyl carrier protein in the cytoplasm. Acyl-(acyl carrier protein):phosphate acyltransferase (C18:1), encoded by fig|222.466.peg.6772 and fig|222.466.peg.6776.
- H2O + Octadecanoyl-phosphate (n-C18:1) => 2 H+ + Octadecenoate (n-C18:1) + Phosphate in the cytoplasm. Acylphosphatase (C18:1), encoded by fig|222.466.peg.988.
- Octadecenoate (n-C18:1) + ATP + 2-Acyl-sn-glycero-3-phosphoglycerol (n-C18:1) => Diphosphate + Phosphatidylglycerol (dioctadec-11-enoyl, n-C18:1) + AMP in the cytoplasm. 2-acyl-glycerophospho-glycerol acyltransferase (n-C18:1), encoded by fig|222.466.peg.281.
- Octadecenoate (n-C18:1) + ATP + 2-Acyl-sn-glycero-3-phosphoethanolamine (n-C18:1) => Phosphatidylethanolamine (dioctadec-11-enoyl, n-C18:1) + Diphosphate + AMP in the cytoplasm. 2-acyl-glycerophospho-ethanolamine acyltransferase (n-C18:1), encoded by fig|222.466.peg.7415 or fig|222.466.peg.3205 or fig|222.466.peg.2837 or fig|222.466.peg.4377 or fig|222.466.peg.2616 or fig|222.466.peg.281.
- H2O + 1,2-dioctadecanoyl-sn-glycerol 3-phosphate => Octadecanoate (n-C18:0) + 2-octadecanoyl-sn-glycerol 3-phosphate in the periplasm. Phospholipase A1 (phosphatidate, n-C18:0) (periplasm) (EC 3.1.1.32), encoded by fig|222.466.peg.2905.
- H2O + 1,2-dihexadecanoyl-sn-glycerol 3-phosphate => Hexadecanoate (n-C16:0) + 2-hexadecanoyl-sn-glycerol 3-phosphate in the periplasm. Phospholipase A1 (phosphatidate, n-C16:0) (periplasm) (EC 3.1.1.32), encoded by fig|222.466.peg.2905.
- H2O + 1,2-ditetradec-7-enoyl-sn-glycerol 3-phosphate => 2-tetradec-7-enoyl-sn-glycerol 3-phosphate + Tetradecenoate (n-C14:1) in the periplasm. Phospholipase A1 (phosphatidate, n-C14:1) (periplasm) (EC 3.1.1.32), encoded by fig|222.466.peg.2905.
- H2O + 1,2-ditetradecanoyl-sn-glycerol 3-phosphate => 2-tetradecanoyl-sn-glycerol 3-phosphate + Tetradecanoate (n-C14:0) in the periplasm. Phospholipase A1 (phosphatidate, n-C14:0) (periplasm) (EC 3.1.1.32), encoded by fig|222.466.peg.2905.
- H2O + 1,2-didodecanoyl-sn-glycerol 3-phosphate => Dodecanoate (n-C12:0) + 2-dodecanoyl-sn-glycerol 3-phosphate in the periplasm. Phospholipase A1 (phosphatidate, n-C12:0) (periplasm) (EC 3.1.1.32), encoded by fig|222.466.peg.2905.
- H2O + 1-octadec-11-enoyl-sn-glycerol 3-phosphate => Octadecenoate (n-C18:1) + H+ + Glycerol 3-phosphate in the periplasm. Lysophospholipase L1 (2-acylglycerophosphotidate, n-C18:1) (periplasm), encoded by fig|222.466.peg.5227.
- H2O + Phosphatidylethanolamine (didodecanoyl, n-C12:0) => H+ + 1-Acyl-sn-glycero-3-phosphoethanolamine (n-C12:0) + Dodecanoate (n-C12:0) in the periplasm. Phospholipase A2 (phosphatidylethanolamine, n-C12:0) (periplasm), encoded by fig|222.466.peg.2905.
- H2O + 1-Acyl-sn-glycero-3-phosphoethanolamine (n-C12:0) => H+ + Sn-Glycero-3-phosphoethanolamine + Dodecanoate (n-C12:0) in the periplasm. Lysophospholipase L1 (2-acylglycerophosphoethanolamine, n-C12:0) (periplasm), encoded by fig|222.466.peg.5227.
- H2O + Sn-Glycero-3-phosphoethanolamine => H+ + Glycerol 3-phosphate + Ethanolamine in the periplasm. Glycerophosphodiester phosphodiesterase (Glycerophosphoethanolamine) (EC 3.1.4.46, 3.1.4.2), encoded by fig|222.466.peg.5230.
- H2O + 1-Acyl-sn-glycero-3-phosphoglycerol (n-C14:0) => H+ + Tetradecanoate (n-C14:0) + Glycerophosphoglycerol in the periplasm. Lysophospholipase L1 (2-acylglycerophosphoglycerol, n-C14:0) (periplasm), encoded by fig|222.466.peg.5227.
- H2O + 1-Acyl-sn-glycero-3-phosphoethanolamine (n-C16:1) => H+ + Sn-Glycero-3-phosphoethanolamine + Hexadecenoate (n-C16:1) in the periplasm. Lysophospholipase L1 (2-acylglycerophosphoethanolamine, n-C16:1) (periplasm), encoded by fig|222.466.peg.5227.
- H2O + 1-Acyl-sn-glycero-3-phosphoethanolamine (n-C14:0) => H+ + Sn-Glycero-3-phosphoethanolamine + Tetradecanoate (n-C14:0) in the periplasm. Lysophospholipase L1 (2-acylglycerophosphoethanolamine, n-C14:0) (periplasm), encoded by fig|222.466.peg.5227.
- H2O + 1-Acyl-sn-glycero-3-phosphoglycerol (n-C12:0) => H+ + Glycerophosphoglycerol + Dodecanoate (n-C12:0) in the periplasm. Lysophospholipase L1 (2-acylglycerophosphoglycerol, n-C12:0) (periplasm), encoded by fig|222.466.peg.5227.
- H2O + 1-Acyl-sn-glycero-3-phosphoglycerol (n-C16:1) => H+ + Glycerophosphoglycerol + Hexadecenoate (n-C16:1) in the periplasm. Lysophospholipase L1 (2-acylglycerophosphoglycerol, n-C16:1) (periplasm), encoded by fig|222.466.peg.5227.
- H2O + 1-Acyl-sn-glycero-3-phosphoglycerol (n-C16:0) => Hexadecanoate (n-C16:0) + H+ + Glycerophosphoglycerol in the periplasm. Lysophospholipase L1 (2-acylglycerophosphoglycerol, n-C16:0) (periplasm), encoded by fig|222.466.peg.5227.
- H2O + 1-Acyl-sn-glycero-3-phosphoethanolamine (n-C18:1) => Octadecenoate (n-C18:1) + H+ + Sn-Glycero-3-phosphoethanolamine in the periplasm. Lysophospholipase L1 (2-acylglycerophosphoethanolamine, n-C18:1) (periplasm), encoded by fig|222.466.peg.5227.
- H2O + 1-Acyl-sn-glycero-3-phosphoethanolamine (n-C18:0) => H+ + Sn-Glycero-3-phosphoethanolamine + Octadecanoate (n-C18:0) in the periplasm. Lysophospholipase L1 (2-acylglycerophosphoethanolamine, n-C18:0) (periplasm), encoded by fig|222.466.peg.5227.
- H2O + 1-Acyl-sn-glycero-3-phosphoethanolamine (n-C16:0) => Hexadecanoate (n-C16:0) + H+ + Sn-Glycero-3-phosphoethanolamine in the periplasm. Lysophospholipase L1 (2-acylglycerophosphoethanolamine, n-C16:0) (periplasm), encoded by fig|222.466.peg.5227.
- H2O + 1-Acyl-sn-glycero-3-phosphoethanolamine (n-C14:1) => H+ + Sn-Glycero-3-phosphoethanolamine + Tetradecenoate (n-C14:1) in the periplasm. Lysophospholipase L1 (2-acylglycerophosphoethanolamine, n-C14:1) (periplasm), encoded by fig|222.466.peg.5227.
- H2O + 1-Acyl-sn-glycero-3-phosphoglycerol (n-C18:1) => Octadecenoate (n-C18:1) + H+ + Glycerophosphoglycerol in the periplasm. Lysophospholipase L1 (2-acylglycerophosphoglycerol, n-C18:1) (periplasm), encoded by fig|222.466.peg.5227.
- H2O + 1-Acyl-sn-glycero-3-phosphoglycerol (n-C18:0) => H+ + Octadecanoate (n-C18:0) + Glycerophosphoglycerol in the periplasm. Lysophospholipase L1 (2-acylglycerophosphoglycerol, n-C18:0) (periplasm), encoded by fig|222.466.peg.5227.
- H2O + Phosphatidylethanolamine (dioctadecanoyl, n-C18:0) => H+ + Octadecanoate (n-C18:0) + 2-Acyl-sn-glycero-3-phosphoethanolamine (n-C18:0) in the periplasm. Phospholipase A1 (phosphatidylethanolamine, n-C18:0) (periplasm) (EC 3.1.1.32), encoded by fig|222.466.peg.2905.
- H2O + Phosphatidylethanolamine (dihexadecanoyl, n-C16:0) => Hexadecanoate (n-C16:0) + H+ + 2-Acyl-sn-glycero-3-phosphoethanolamine (n-C16:0) in the periplasm. Phospholipase A1 (phosphatidylethanolamine, n-C16:0) (periplasm) (EC 3.1.1.32), encoded by fig|222.466.peg.2905.
- Phosphatidylethanolamine (ditetradecanoyl, n-C14:0) + H2O => 2-Acyl-sn-glycero-3-phosphoethanolamine (n-C14:0) + H+ + Tetradecanoate (n-C14:0) in the periplasm. Phospholipase A1 (phosphatidylethanolamine, n-C14:0) (periplasm), encoded by fig|222.466.peg.2905.

Subsystem: Glycerophospholipid metabolism